One subsystem of Leptolyngbya_sp.O-77 (paromita98/RECONSTRUCTION-OF-GENOME-SCALE-METABOLIC-MODEL), a genome-scale metabolic model of an organism or community that the file does not name: 10 reactions and 3 genes.

1. 10-Formyltetrahydrofolate:L-glutamate ligase (ADP-forming), EC 6.3.2.12
   ATP + L-Glutamate + 10-Formyltetrahydrofolate → Phosphate + H+ + ADP + 10-Formyl-THF-L-glutamate  (cytosol)
   Genes: NZ_AP017367_1_3730760_3732205

2. 2-amino-4-hydroxy-6-hydroxymethyl-7,8-dihydropteridine:4-aminobenzoate 2-amino-4-hydroxydihydropteridine-6-methenyltransferase, EC 2.5.1.15
   ABEE + 6-hydroxymethyl dihydropterin → H2O + Dihydropteroate  (cytosol)
   Genes: NZ_AP017367_1_2457854_2457039

3. 7,8-dihydropteroate:L-glutamate ligase (ADP-forming), EC 6.3.2.12
   ATP + L-Glutamate + Dihydropteroate → Phosphate + H+ + ADP + Dihydrofolate  (cytosol)
   Genes: NZ_AP017367_1_3730760_3732205

4. 5,6,7,8-Tetrahydrofolate:NAD+ oxidoreductase, EC 1.5.1.3, 1.5.1.4
   NAD + Tetrahydrofolate ⇌ H+ + NADH + Dihydrofolate  (cytosol)
   Genes: NZ_AP017367_1_1854029_1852440

5. 5,6,7,8-Tetrahydrofolate:NADP+ oxidoreductase, EC 1.5.1.3, 1.5.1.4
   NADP + Tetrahydrofolate ⇌ H+ + NADPH + Dihydrofolate  (cytosol)
   Genes: NZ_AP017367_1_1854029_1852440

6. Dihydrofolate:NAD+ oxidoreductase, EC 1.5.1.3, 1.5.1.4
   NAD + Dihydrofolate ⇌ H+ + NADH + Folate  (cytosol)
   Genes: NZ_AP017367_1_1854029_1852440

7. Dihydrofolate:NADP+ oxidoreductase, EC 1.5.1.3, 1.5.1.4
   H+ + NADPH + Folate → NADP + Dihydrofolate  (cytosol)
   Genes: NZ_AP017367_1_1854029_1852440

8. 5,6,7,8-tetrahydrofolate:NADP+ oxidoreductase, EC 1.5.1.3, 1.5.1.4
   2 H+ + 2 NADPH + Folate → 2 NADP + Tetrahydrofolate  (cytosol)
   Genes: NZ_AP017367_1_1854029_1852440

9. 5,6,7,8-Tetrahydrofolate:NAD+ oxidoreductase, EC 1.5.1.3, 1.5.1.4
   2 H+ + 2 NADH + Folate → 2 NAD + Tetrahydrofolate  (cytosol)
   Genes: NZ_AP017367_1_1854029_1852440

10. 2-amino-4-hydroxy-6-hydroxymethyl-7,8-dihydropteridine-diphosphate:4-aminobenzoate 2-amino-4-hydroxydihydropteridine-6-methenyltransferase, EC 2.5.1.15
   ABEE + 2-Amino-4-hydroxy-6-hydroxymethyl-7-8-dihydropteridinediphosphate → PPi + H+ + Dihydropteroate  (cytosol)
   Genes: NZ_AP017367_1_2457854_2457039

Subsystem: tetrahydrofolate biosynthesis